Reactions with no subsystem in an organism or community that the file does not name (part 9 of 26)
Subsystem of ViNE (diCenzo-GC/ViNE_Reconstruction), a genome-scale metabolic model of an organism or community that the file does not name. It holds 4400 reactions and 2880 genes.

- 4.2 BacteroidIIp_cpd00002 + 19930 BacteroidIIp_cpd00038 + 1197 BacteroidIIp_cpd11770 + 730 BacteroidIIp_cpd12036 + 529 BacteroidIIp_cpd12226 + 263 BacteroidIIp_cpd12313 + 93 BacteroidIIp_cpd12255 + 289 BacteroidIIp_cpd12060 + 843 BacteroidIIp_cpd12100 + 546 BacteroidIIp_cpd12256 + 1015 BacteroidIIp_cpd12003 + 319 BacteroidIIp_cpd01326 + 213 BacteroidIIp_cpd12105 + 30 BacteroidIIp_cpd12285 + 393 BacteroidIIp_cpd12335 + 501 BacteroidIIp_cpd12164 + 578 BacteroidIIp_cpd12132 + 513 BacteroidIIp_cpd12229 + 138 BacteroidIIp_cpd12336 + 228 BacteroidIIp_cpd12194 + 755 BacteroidIIp_cpd12133 + 582 BacteroidIIp_cpd12227 + 210 BacteroidIIp_cpd12228 -> 9964 BacteroidIIp_cpd00001 + 19934.2 BacteroidIIp_cpd00009 + 4.2 BacteroidIIp_cpd00008 + 19930 BacteroidIIp_cpd00031 + 1197 BacteroidIIp_cpd11906 + 730 BacteroidIIp_cpd11907 + 529 BacteroidIIp_cpd11909 + 263 BacteroidIIp_cpd11908 + 93 BacteroidIIp_cpd11910 + 289 BacteroidIIp_cpd11911 + 843 BacteroidIIp_cpd11913 + 546 BacteroidIIp_cpd11915 + 1015 BacteroidIIp_cpd11916 + 319 BacteroidIIp_cpd11917 + 243 BacteroidIIp_cpd11918 + 393 BacteroidIIp_cpd11919 + 501 BacteroidIIp_cpd11920 + 578 BacteroidIIp_cpd11921 + 513 BacteroidIIp_cpd11922 + 138 BacteroidIIp_cpd11923 + 228 BacteroidIIp_cpd11751 + 755 BacteroidIIp_cpd11924 + 582 BacteroidIIp_cpd11912 + 210 BacteroidIIp_cpd11914 + BacteroidIIp_cpdProFM in the cytosol. Ribosome biogenesis, tRNA modification, protein translation, encoded by BacteroidIIp_smc00323 and BacteroidIIp_smc00335 and BacteroidIIp_smc00363 and BacteroidIIp_smc00364 and BacteroidIIp_smc01152 and BacteroidIIp_smc04434 and (BacteroidIIp_smc00565) and BacteroidIIp_smc00567 and BacteroidIIp_smc00568 and BacteroidIIp_smc01803 and BacteroidIIp_smc01804 and BacteroidIIp_smc01369 and BacteroidIIp_smc01321 and BacteroidIIp_smc01320 and BacteroidIIp_smc01319 and BacteroidIIp_smc01318 and BacteroidIIp_smc01314 and BacteroidIIp_smc01313 and BacteroidIIp_smc01310 and BacteroidIIp_smc01309 and BacteroidIIp_smc01308 and BacteroidIIp_smc01307 and BacteroidIIp_smc01306 and BacteroidIIp_smc01305 and BacteroidIIp_smc01304 and BacteroidIIp_smc01303 and BacteroidIIp_smc01302 and BacteroidIIp_smc01301 and BacteroidIIp_smc01300 and BacteroidIIp_smc01299 and BacteroidIIp_smc01298 and BacteroidIIp_smc01297 and BacteroidIIp_smc01296 and BacteroidIIp_smc01295 and BacteroidIIp_smc01294 and BacteroidIIp_smc01293 and BacteroidIIp_smc01292 and BacteroidIIp_smc01291 and BacteroidIIp_smc01290 and BacteroidIIp_smc01287 and BacteroidIIp_smc01286 and BacteroidIIp_smc01283 and BacteroidIIp_smc02101 and BacteroidIIp_smc00485 and BacteroidIIp_smc03934 and BacteroidIIp_smc02692 and BacteroidIIp_smc00704 and BacteroidIIp_smc03990 and BacteroidIIp_smc04003 and BacteroidIIp_smc03770 and BacteroidIIp_smc03772 and BacteroidIIp_smc03859 and BacteroidIIp_smc03863 and BacteroidIIp_smc03881 and BacteroidIIp_smb20995 and BacteroidIIp_smc01722 and BacteroidIIp_smc02651 and BacteroidIIp_smc02098 and BacteroidIIp_smc02310 and BacteroidIIp_smc02914 and BacteroidIIp_smc00362 and BacteroidIIp_smc02436 and BacteroidIIp_smc02100 and BacteroidIIp_smc01312 and (BacteroidIIp_smc01311 or BacteroidIIp_smc01326) and BacteroidIIp_smc02405 and (BacteroidIIp_smc00579) and (BacteroidIIp_smc00357) and (BacteroidIIp_smc00349) and BacteroidIIp_smc01720 and BacteroidIIp_smc03861 and BacteroidIIp_smc02652 and BacteroidIIp_smc03860 and BacteroidIIp_smc01333 and BacteroidIIp_smc00427 and BacteroidIIp_smc03775.
- BacteroidIIp_cpd00002 + BacteroidIIp_cpd00084 + BacteroidIIp_cpd11910 -> BacteroidIIp_cpd00012 + BacteroidIIp_cpd00018 + BacteroidIIp_cpd12255 in the cytosol. L-Cysteinyl-tRNA(Cys) synthetase, encoded by BacteroidIIp_smc02551.
- BacteroidIIp_cpd00067 + BacteroidIIp_cpd00052 + BacteroidIIp_cpd08286 <-> BacteroidIIp_cpd00012 + BacteroidIIp_cpd08287 in the cytosol. MEP cytidylyltransferase, encoded by BacteroidIIp_smc01040.
- 5 BacteroidIIp_cpd00113 + BacteroidIIp_cpd00350 <-> 5 BacteroidIIp_cpd00012 + BacteroidIIp_cpd02557 in the cytosol. Octaprenyl-diphosphate synthase, encoded by BacteroidIIp_smc00860.
- BacteroidIIp_cpd00067 + BacteroidIIp_cpd00002 + BacteroidIIp_cpd00029 <-> BacteroidIIp_cpd00012 + BacteroidIIp_cpd03566 in the cytosol. Acetyl-CoA ligase - 1, encoded by BacteroidIIp_smc04093.
- BacteroidIIp_cpd00067 [cytosol] + BacteroidIIp_cpd00012 [cytosol] -> BacteroidIIp_cpd00067 [compartment p] + BacteroidIIp_cpd00012 [extracellular space]. biphosphate ABC transporter permease protein, encoded by BacteroidIIp_smc02861.
- 0.25 NoduleIIp_ATP[C] [C] + BacteroidIIp_cpd00012 [extracellular space] -> 0.25 NoduleIIp_PROTON[C] [C] + 0.25 NoduleIIp_Pi[C] [C] + 0.25 NoduleIIp_ADP[C] [C] + NoduleIIp_PPI[C] [C]. EXCT rev MNXM11, no gene assigned.
- NoduleIIp OXALACETIC ACID[C] + NoduleIIp_PPI[C] -> NoduleIIp_Pi[C] + NoduleIIp_CARBON-DIOXIDE[C] + NoduleIIp_PHOSPHO-ENOL-PYRUVATE[C] in the C. phosphoenolpyruvate carboxykinase (diphosphate), encoded by NoduleIIp_MtrunA17Chr2g0315891.
- NoduleIIp_Pi[C] [C] + NoduleIIp_PROTON[H] [H] + NoduleIIp_PHOSPHO-ENOL-PYRUVATE[H] [H] <-> NoduleIIp_PROTON[C] [C] + NoduleIIp_Pi[H] [H] + NoduleIIp_PHOSPHO-ENOL-PYRUVATE[C] [C]. THC PEP Pi, no gene assigned.
- 4 NoduleIIp_PROTON[H] [H] + NoduleIIp_ATP[H] [H] <-> 4 NoduleIIp_PROTON[C] [C] + NoduleIIp_ATP[C] [C]. THC ATP, no gene assigned.
- NoduleIIp_ADP[C] [C] + NoduleIIp_PROTON[H] [H] + NoduleIIp_ATP[H] [H] <-> NoduleIIp_PROTON[C] [C] + NoduleIIp_ATP[C] [C] + NoduleIIp_ADP[H] [H]. THC ATP ADP, no gene assigned.
- NoduleIIp_PROTON[H] [H] + NoduleIIp_FORMATE[H] [H] <-> NoduleIIp_PROTON[C] [C] + NoduleIIp_FORMATE[C] [C]. THC FORMATE, no gene assigned.
- 2 NoduleIIp_PROTON[H] [H] + NoduleIIp_FUM[H] [H] <-> 2 NoduleIIp_PROTON[C] [C] + NoduleIIp_FUM[C] [C]. THC FUM, no gene assigned.
- NoduleIIp_PROTON[C] [C] + NoduleIIp_MAL[C] [C] + NoduleIIp_GLT[H] [H] <-> NoduleIIp_PROTON[H] [H] + NoduleIIp_MAL[H] [H] + NoduleIIp_GLT[C] [C]. THC GLT MAL, no gene assigned.
- NoduleIIp_PROTON[H] [H] + NoduleIIp_L-ASPARTATE[H] [H] <-> NoduleIIp_PROTON[C] [C] + NoduleIIp_L-ASPARTATE[C] [C]. THC L-ASPARTATE, no gene assigned.
- NoduleIIp_PROTON[H] [H] + NoduleIIp_L-GAMMA-GLUTAMYLCYSTEINE[H] [H] <-> NoduleIIp_PROTON[C] [C] + NoduleIIp_L-GAMMA-GLUTAMYLCYSTEINE[C] [C]. THC L-GAMMA-GLUTAMYLCYSTEINE, no gene assigned.
- NoduleIIp_PROTON[H] [H] + NoduleIIp LINOLEIC ACID[H] [H] <-> NoduleIIp_PROTON[C] [C] + NoduleIIp LINOLEIC ACID[C] [C]. THC LINOLEIC ACID, no gene assigned.
- NoduleIIp_PROTON[H] [H] + NoduleIIp LINOLENIC ACID[H] [H] <-> NoduleIIp_PROTON[C] [C] + NoduleIIp LINOLENIC ACID[C] [C]. THC LINOLENIC ACID, no gene assigned.
- 2 NoduleIIp_PROTON[H] [H] + NoduleIIp_METHYLENE-THF[H] [H] <-> 2 NoduleIIp_PROTON[C] [C] + NoduleIIp_METHYLENE-THF[C] [C]. THC METHYLENE-THF, no gene assigned.
- 2 NoduleIIp_PROTON[M] [M] + NoduleIIp_METHYLENE-THF[M] [M] <-> 2 NoduleIIp_PROTON[C] [C] + NoduleIIp_METHYLENE-THF[C] [C]. TMC METHYLENE-THF, no gene assigned.
- NoduleIIp_PROTON[H] [H] + NoduleIIp_CPD-479[H] [H] <-> NoduleIIp_PROTON[C] [C] + NoduleIIp_CPD-479[C] [C]. THC MTOB, no gene assigned.
- NoduleIIp_NAD[C] [C] + 2 NoduleIIp_PROTON[H] [H] + NoduleIIp_ADP[H] [H] <-> 2 NoduleIIp_PROTON[C] [C] + NoduleIIp_ADP[C] [C] + NoduleIIp_NAD[H] [H]. THC NAD, no gene assigned.
- 2 NoduleIIp_PROTON[H] [H] + NoduleIIp NICOTINATE NUCLEOTIDE[H] [H] <-> 2 NoduleIIp_PROTON[C] [C] + NoduleIIp NICOTINATE NUCLEOTIDE[C] [C]. THC NICOTINATE NUCLEOTIDE, no gene assigned.
- NoduleIIp_PROTON[H] [H] + NoduleIIp_OLEATE-CPD[H] [H] <-> NoduleIIp_PROTON[C] [C] + NoduleIIp_OLEATE-CPD[C] [C]. THC OLEATE-CPD, no gene assigned.
- NoduleIIp_PROTON[H] [H] + NoduleIIp_OROTATE[H] [H] <-> NoduleIIp_PROTON[C] [C] + NoduleIIp_OROTATE[C] [C]. THC OROTATE, no gene assigned.
- NoduleIIp_PROTON[H] [H] + NoduleIIp_PALMITATE[H] [H] <-> NoduleIIp_PROTON[C] [C] + NoduleIIp_PALMITATE[C] [C]. THC PALMITATE, no gene assigned.
- 1306.31 NoduleIIp_WATER[C] [C] + 12.2873 NoduleIIp_Charged-ARG-tRNAs[C] [C] + 41.8196 NoduleIIp_Charged-ASN-tRNAs[C] [C] + 13.346 NoduleIIp_Charged-CYS-tRNAs[C] [C] + 33.7071 NoduleIIp_Charged-GLN-tRNAs[C] [C] + 33.7126 NoduleIIp_Charged-GLT-tRNAs[C] [C] + 94.5239 NoduleIIp_Charged-GLY-tRNAs[C] [C] + 12.6363 NoduleIIp_Charged-HIS-tRNAs[C] [C] + 2.897 NoduleIIp_Charged-ILE-tRNAs[C] [C] + 64.0845 NoduleIIp_Charged-ALA-tRNAs[C] [C] + 41.8269 NoduleIIp_Charged-ASP-tRNAs[C] [C] + 29.2261 NoduleIIp_Charged-LEU-tRNAs[C] [C] + 36.0533 NoduleIIp_Charged-LYS-tRNAs[C] [C] + 10.8367 NoduleIIp_Charged-MET-tRNAs[C] [C] + 28.5224 NoduleIIp_Charged-PHE-tRNAs[C] [C] + 16.111 NoduleIIp_Charged-PRO-tRNAs[C] [C] + 41.4576 NoduleIIp_Charged-SER-tRNAs[C] [C] + 30.203 NoduleIIp_Charged-THR-tRNAs[C] [C] + 23.7224 NoduleIIp_Charged-TRP-tRNAs[C] [C] + 27.4733 NoduleIIp_Charged-TYR-tRNAs[C] [C] + 19.836 NoduleIIp_Charged-VAL-tRNAs[C] [C] + 2.0616 NoduleIIp_ATP[C] [C] + 10.6708 NoduleIIp_OLEATE-CPD[C] [C] + 1179.22 NoduleIIp_WATER[G] [G] + 51.3531 NoduleIIp_MAL[C] [C] + 2.0616 NoduleIIp_CTP[C] [C] + 144.656 NoduleIIp_GLT[C] [C] + 2.0616 NoduleIIp_GTP[C] [C] + 6.1855 NoduleIIp_L-ASPARTATE[C] [C] + 37.2618 NoduleIIp LINOLEIC ACID[C] [C] + 25.5258 NoduleIIp LINOLENIC ACID[C] [C] + 18.4652 NoduleIIp_PALMITATE[C] [C] + 15.5415 NoduleIIp STEARIC ACID[C] [C] + 2.0616 NoduleIIp_UTP[C] [C] + 19.6288 NoduleIIp_CIT[C] [C] + 31.4883 NoduleIIp_SUC[C] [C] + 34.4497 NoduleIIp_MYO-INOSITOL[C] [C] + 236.294 NoduleIIp_GLC[C] [C] + 202.218 NoduleIIp_SUCROSE[C] [C] + 32.1207 NoduleIIp_GLY[C] [C] + 226.464 NoduleIIp_UDP-L-ARABINOSE[C] [C] + 33.9462 NoduleIIp_ASN[C] [C] + 4.4021 NoduleIIp_ILE[C] [C] + 15.2856 NoduleIIp_VAL[C] [C] + 11.1327 NoduleIIp_DATP[C] [C] + 6.8233 NoduleIIp_DCTP[C] [C] + 6.8233 NoduleIIp_DGTP[C] [C] + 11.1327 NoduleIIp_TTP[C] [C] + 156.207 NoduleIIp_BETA-D-FRUCTOSE[C] [C] + 1.745 NoduleIIp_PHE[C] [C] + 4.1433 NoduleIIp_PRO[C] [C] + 36.3202 NoduleIIp_COUMARYL-ALCOHOL[C] [C] + 49.8636 NoduleIIp_SINAPYL-ALCOHOL[C] [C] + 384.503 NoduleIIp_CONIFERYL-ALCOHOL[C] [C] + 9.1321 NoduleIIp_CPD-8046[C] [C] + 24.3725 NoduleIIp_UDP-L-RHAMNOSE[C] [C] + 83.4091 NoduleIIp_GDP-L-GALACTOSE[C] [C] + 4.9997 NoduleIIp_5-OXOPROLINE[C] [C] + 8.7393 NoduleIIp_THR[C] [C] + 313.623 NoduleIIp_UDP-D-GALACTURONATE[C] [C] + 32.4075 NoduleIIp GUANOSINE DIPHOSPHATE FUCOSE[G] [G] + 268.78 NoduleIIp_GDP-MANNOSE[G] [G] + 1619.31 NoduleIIp_CELLULOSE[G] [G] + 878.034 NoduleIIp_UDP-D-XYLOSE[G] [G] -> 389.296 NoduleIIp_PROTON[C] [C] + 12.2873 NoduleIIp_ARG-tRNAs[C] [C] + 41.8196 NoduleIIp_ASN-tRNAs[C] [C] + 13.346 NoduleIIp_CYS-tRNAs[C] [C] + 33.7071 NoduleIIp_GLN-tRNAs[C] [C] + 33.7126 NoduleIIp_GLT-tRNAs[C] [C] + 94.5239 NoduleIIp_GLY-tRNAs[C] [C] + 12.6363 NoduleIIp_HIS-tRNAs[C] [C] + 2.897 NoduleIIp_ILE-tRNAs[C] [C] + 64.0845 NoduleIIp_ALA-tRNAs[C] [C] + 41.8269 NoduleIIp_ASP-tRNAs[C] [C] + 29.2261 NoduleIIp_LEU-tRNAs[C] [C] + 36.0533 NoduleIIp_LYS-tRNAs[C] [C] + 10.8367 NoduleIIp_MET-tRNAs [C] + 28.5224 NoduleIIp_PHE-tRNAs[C] [C] + 16.111 NoduleIIp_PRO-tRNAs[C] [C] + 41.4576 NoduleIIp_SER-tRNAs[C] [C] + 30.203 NoduleIIp_THR-tRNAs[C] [C] + 23.7224 NoduleIIp_TRP-tRNAs[C] [C] + 27.4733 NoduleIIp_TYR-tRNAs[C] [C] + 19.836 NoduleIIp_VAL-tRNAs[C] [C] + 44.1585 NoduleIIp_PPI[C] [C] + 564.459 NoduleIIp_UDP[C] [C] + 83.4091 NoduleIIp_GDP[C] [C] + 1179.22 NoduleIIp_PROTON[G] [G] + 301.188 NoduleIIp_GDP[G] [G] + 878.034 NoduleIIp_UDP[G] [G] + 1.0852 NoduleIIp_BiomassRoot [cytosol]. BiomassRoot, no gene assigned.
- NoduleIIp_WATER[C] + NoduleIIp_PPI[C] -> NoduleIIp_PROTON[C] + 2 NoduleIIp_Pi[C] in the C. inorganic diphosphatase, encoded by NoduleIIp_MtrunA17Chr1g0182331 or NoduleIIp_MtrunA17Chr5g0404551.
- NoduleIIp_PROTON[H] [H] + NoduleIIp_PYRUVATE[H] [H] <-> NoduleIIp_PROTON[C] [C] + NoduleIIp_PYRUVATE[C] [C]. THC PYRUVATE, no gene assigned.
- 2 NoduleIIp_PROTON[H] [H] + NoduleIIp_Pi[H] [H] <-> 2 NoduleIIp_PROTON[C] [C] + NoduleIIp_Pi[C] [C]. THC Pi H+, no gene assigned.
- 2 NoduleIIp_PROTON[H] [H] + NoduleIIp_SULFATE[H] [H] <-> 2 NoduleIIp_PROTON[C] [C] + NoduleIIp_SULFATE[C] [C]. THC SO4, no gene assigned.
- NoduleIIp_PROTON[H] [H] + NoduleIIp STEARIC ACID[H] [H] <-> NoduleIIp_PROTON[C] [C] + NoduleIIp STEARIC ACID[C] [C]. THC STEARIC ACID, no gene assigned.
- 2 NoduleIIp_PROTON[H] [H] + NoduleIIp_THF[H] [H] <-> 2 NoduleIIp_PROTON[C] [C] + NoduleIIp_THF[C] [C]. THC THF, no gene assigned.
- NoduleIIp_PROTON[C] [C] + NoduleIIp_THIAMINE[H] [H] <-> NoduleIIp_PROTON[H] [H] + NoduleIIp_THIAMINE[C] [C]. THC THIAMINE, no gene assigned.
- 2 NoduleIIp_PROTON[H] + NoduleIIp_AMMONIA[H] + NoduleIIp_2-OXOBUTANOATE[H] + NoduleIIp_SUC[H] <-> NoduleIIp_WATER[H] + NoduleIIp_O-SUCCINYL-L-HOMOSERINE[H] in the H. METBALT-RXN, encoded by NoduleIIp_MtrunA17Chr7g0217761.
- NoduleIIp_WATER[H] [H] <-> NoduleIIp_WATER[C] [C]. THC WATER, no gene assigned.
- NoduleIIp_WATER[G] [G] <-> NoduleIIp_WATER[C] [C]. TGC WATER, no gene assigned.
- NoduleIIp_WATER[M] [M] <-> NoduleIIp_WATER[C] [C]. TMC WATER, no gene assigned.
- NoduleIIp_WATER[C] + NoduleIIp_Ox-Thioredoxin[C] + NoduleIIp_DGDP[C] <-> NoduleIIp_GDP[C] + NoduleIIp_Red-Thioredoxin[C] in the C. GDPREDUCT-RXN, encoded by NoduleIIp_MtrunA17Chr8g0362581.
- NoduleIIp_WATER[C] [C] -> BacteroidIIp_cpd00001 [extracellular space]. EXCT for MNXM2, no gene assigned.
- BacteroidIIp_cpd00001 [cytosol] <-> BacteroidIIp_cpd00001 [extracellular space]. H2O (water) transport via diffusion, encoded by BacteroidIIp_Spontaneous_4.
- BacteroidIIp_cpd00001 [extracellular space] -> NoduleIIp_WATER[C] [C]. EXCT rev MNXM2, no gene assigned.
- NoduleIIp_OXYGEN-MOLECULE[H] + NoduleIIp_Reduced-flavodoxins[H] + NoduleIIp_Stearoyl-ACPs[H] <-> 2 NoduleIIp_WATER[H] + NoduleIIp_Oxidized-flavodoxins[H] + NoduleIIp_Oleoyl-ACPs[H] in the H. acyl-[acyl-carrier-protein] desaturase, encoded by NoduleIIp_MtrunA17Chr5g0406961.
- NoduleIIp_WATER[H] + NoduleIIp_GTP[H] -> NoduleIIp_PROTON[H] + NoduleIIp_Pi[H] + NoduleIIp_GDP[H] in the H. heterotrimeric G-protein GTPase, encoded by NoduleIIp_MtrunA17Chr8g0340811.
- NoduleIIp_PROTON[H] + NoduleIIp_NADH[H] + NoduleIIp_Oxidized-flavodoxins[H] <-> NoduleIIp_NAD[H] + NoduleIIp_Reduced-flavodoxins[H] in the H. NADH dehydrogenase, encoded by NoduleIIp_MtrunA17Chr6g0470231.
- NoduleIIp_WATER[H] + NoduleIIp_Oxidized-flavodoxins[H] + NoduleIIp_CARBON-MONOXIDE[H] <-> NoduleIIp_CARBON-DIOXIDE[H] + NoduleIIp_Reduced-flavodoxins[H] in the H. carbon-monoxide dehydrogenase (acceptor), no gene assigned.
- 2 NoduleIIp_S-ADENOSYLMETHIONINE[H] + NoduleIIp COPROPORPHYRINOGEN III[H] <-> 2 NoduleIIp_CARBON-DIOXIDE[H] + 2 NoduleIIp_MET[H] + NoduleIIp_PROTOPORPHYRINOGEN[H] + 2 NoduleIIp_CH33ADO[H] in the H. coproporphyrinogen dehydrogenase, encoded by NoduleIIp_MtrunA17Chr5g0448441.
- 0.25 NoduleIIp_ATP[C] [C] + NoduleIIp_MET[H] [H] -> 0.25 NoduleIIp_PROTON[C] [C] + 0.25 NoduleIIp_Pi[C] [C] + 0.25 NoduleIIp_ADP[C] [C] + NoduleIIp_MET[C] [C]. THC MET_1, no gene assigned.
- NoduleIIp_PROTON[M] [M] + NoduleIIp_L-ASPARTATE[M] [M] <-> NoduleIIp_PROTON[C] [C] + NoduleIIp_L-ASPARTATE[C] [C]. TMC L-ASPARTATE, no gene assigned.
- NoduleIIp_PROTON[C] [C] + NoduleIIp_L-CITRULLINE[C] [C] + NoduleIIp_LYS[M] [M] <-> NoduleIIp_LYS[C] [C] + NoduleIIp_PROTON[M] [M] + NoduleIIp_L-CITRULLINE[M] [M]. TMC LYS CITRULLINE, no gene assigned.
- NoduleIIp_PROTON[C] [C] + NoduleIIp_CIS-ACONITATE[C] [C] + NoduleIIp_MAL[M] [M] <-> NoduleIIp_MAL[C] [C] + NoduleIIp_PROTON[M] [M] + NoduleIIp_CIS-ACONITATE[M] [M]. TMC MAL ACONITATE, no gene assigned.
- NoduleIIp_PROTON[C] [C] + NoduleIIp_CIS-ACONITATE[C] [C] + NoduleIIp OXALACETIC ACID[M] [M] <-> NoduleIIp OXALACETIC ACID[C] [C] + NoduleIIp_PROTON[M] [M] + NoduleIIp_CIS-ACONITATE[M] [M]. TMC OAA ACONITATE, no gene assigned.
- NoduleIIp_PROTON[C] [C] + NoduleIIp_L-CITRULLINE[C] [C] + NoduleIIp_L-ORNITHINE[M] [M] <-> NoduleIIp_PROTON[M] [M] + NoduleIIp_L-CITRULLINE[M] [M] + NoduleIIp_L-ORNITHINE[C] [C]. TMC ORNITHINE CITRULLINE, no gene assigned.
- NoduleIIp_PROTON[M] [M] + NoduleIIp_PYRUVATE[M] [M] <-> NoduleIIp_PROTON[C] [C] + NoduleIIp_PYRUVATE[C] [C]. TMC PYRUVATE H+, no gene assigned.
- 2 NoduleIIp_PROTON[M] [M] + NoduleIIp_Pi[M] [M] <-> 2 NoduleIIp_PROTON[C] [C] + NoduleIIp_Pi[C] [C]. TMC Pi H+, no gene assigned.
- NoduleIIp_PROTON[C] [C] + NoduleIIp_CIS-ACONITATE[C] [C] + NoduleIIp_SUC[M] [M] <-> NoduleIIp_PROTON[M] [M] + NoduleIIp_CIS-ACONITATE[M] [M] + NoduleIIp_SUC[C] [C]. TMC SUC ACONITATE, no gene assigned.
- 2 NoduleIIp_PROTON[M] [M] + NoduleIIp_THF[M] [M] <-> 2 NoduleIIp_PROTON[C] [C] + NoduleIIp_THF[C] [C]. TMC THF, no gene assigned.
- NoduleIIp_PROTON[X] [compartment X] + NoduleIIp_GLT[X] [compartment X] <-> NoduleIIp_PROTON[C] [C] + NoduleIIp_GLT[C] [C]. TXC GLT, no gene assigned.
- NoduleIIp_PROTON[X] [compartment X] + NoduleIIp_L-ASPARTATE[X] [compartment X] <-> NoduleIIp_PROTON[C] [C] + NoduleIIp_L-ASPARTATE[C] [C]. TXC L-ASPARTATE, no gene assigned.
- 2 NoduleIIp_PROTON[X] [compartment X] + NoduleIIp_MAL[X] [compartment X] <-> 2 NoduleIIp_PROTON[C] [C] + NoduleIIp_MAL[C] [C]. TXC MAL, no gene assigned.
- 2 NoduleIIp_PROTON[X] [compartment X] + NoduleIIp OXALACETIC ACID[X] [compartment X] <-> 2 NoduleIIp_PROTON[C] [C] + NoduleIIp OXALACETIC ACID[C] [C]. TXC OAA, no gene assigned.
- 3 NoduleIIp_PROTON[X] [compartment X] + NoduleIIp_THREO-DS-ISO-CITRATE[X] [compartment X] <-> 3 NoduleIIp_PROTON[C] [C] + NoduleIIp_THREO-DS-ISO-CITRATE[C] [C]. TXC THREO-DS-ISO-CITRATE, no gene assigned.
- NoduleIIp_ATP[C] + NoduleIIp_N-ACETYL-D-GLUCOSAMINE[C] <-> NoduleIIp_PROTON[C] + NoduleIIp_ADP[C] + NoduleIIp_N-ACETYL-D-GLUCOSAMINE-6-P[C] in the C. N-acetylglucosamine kinase, encoded by NoduleIIp_MtrunA17Chr5g0442201.
- NoduleIIp_PROTON[C] + NoduleIIp_NADP[C] + 2 NoduleIIp_FE+2[C] <-> NoduleIIp_NADPH[C] + 2 NoduleIIp_FE+3[C] in the C. ferric-chelate reductase (NADPH), encoded by NoduleIIp_Medtr7g037970.1.
- 0.25 NoduleIIp_ATP[C] [C] + NoduleIIp_FE+3[C] [C] -> 0.25 NoduleIIp_PROTON[C] [C] + 0.25 NoduleIIp_Pi[C] [C] + 0.25 NoduleIIp_ADP[C] [C] + BacteroidIIp_cpd10516 [extracellular space]. EXCT for MNXM196, no gene assigned.
- BacteroidIIp_cpd00001 [cytosol] + BacteroidIIp_cpd00002 [cytosol] + BacteroidIIp_cpd10516 [extracellular space] + 2 BacteroidIIp_cpd00137 [extracellular space] -> BacteroidIIp_cpd00067 [cytosol] + BacteroidIIp_cpd00009 [cytosol] + BacteroidIIp_cpd00008 [cytosol] + 2 BacteroidIIp_cpd00137 [cytosol] + BacteroidIIp_cpd10516 [cytosol]. iron III dicitrate transport via ABC system, encoded by BacteroidIIp_smb21430.
- BacteroidIIp_cpd00137 <-> BacteroidIIp_cpd00032 + BacteroidIIp_cpd00029 in the cytosol. Citrate oxaloacetate lyase pro 3S CH2COO acetate, encoded by BacteroidIIp_smc03793.
- BacteroidIIp_cpd00001 + BacteroidIIp_cpd00342 <-> BacteroidIIp_cpd00029 + BacteroidIIp_cpd00064 in the cytosol. Acetylornithine deacetylase, encoded by BacteroidIIp_smc00682.
- BacteroidIIp_cpd00001 + BacteroidIIp_cpd02886 <-> BacteroidIIp_cpd00029 + BacteroidIIp_cpd03584 in the cytosol. UDP-3-O-[3-hydroxymyristoyl] N-acetylglucosamine deacetylase, encoded by BacteroidIIp_smc01875.
- BacteroidIIp_cpd00001 + BacteroidIIp_cpd00017 + BacteroidIIp_cpd03839 <-> 2 BacteroidIIp_cpd00067 + BacteroidIIp_cpd00029 + BacteroidIIp_cpd00019 + BacteroidIIp_cpd03761 in the cytosol. Precorrin 6A synthase, encoded by BacteroidIIp_smc03194.
- BacteroidIIp_cpd00006 + BacteroidIIp_cpd03760 <-> BacteroidIIp_cpd00005 + 3 BacteroidIIp_cpd00067 + BacteroidIIp_cpd03761 in the cytosol. Precorrin-6A reductase, encoded by BacteroidIIp_smc03189.
- BacteroidIIp_cpd00001 + BacteroidIIp_cpd00282 <-> BacteroidIIp_cpd00067 + BacteroidIIp_cpd00343 in the cytosol. Dihydroorotase, encoded by BacteroidIIp_smc02166.
- BacteroidIIp_cpd00067 + BacteroidIIp_cpd00810 -> BacteroidIIp_cpd00011 + BacteroidIIp_cpd00091 in the cytosol. Orotidine 51-phosphate decarboxylase, encoded by BacteroidIIp_smc00412.
- BacteroidIIp_cpd00002 + BacteroidIIp_cpd00091 <-> BacteroidIIp_cpd00008 + BacteroidIIp_cpd00014 in the cytosol. Uridylate kinase: UMP, encoded by BacteroidIIp_smc02099.
- BacteroidIIp_cpd00002 + BacteroidIIp_cpd00014 <-> BacteroidIIp_cpd00008 + BacteroidIIp_cpd00062 in the cytosol. Nucleoside diphosphate kinase: UDP, encoded by BacteroidIIp_smc00595.
- BacteroidIIp_cpd00001 + BacteroidIIp_cpd00002 + BacteroidIIp_cpd00053 + BacteroidIIp_cpd00062 -> 2 BacteroidIIp_cpd00067 + BacteroidIIp_cpd00009 + BacteroidIIp_cpd00008 + BacteroidIIp_cpd00023 + BacteroidIIp_cpd00052 in the cytosol. CTP synthetase, encoded by BacteroidIIp_smc01025.
- BacteroidIIp_cpd00067 + BacteroidIIp_cpd11421 + BacteroidIIp_cpd00096 -> BacteroidIIp_cpd00001 + BacteroidIIp_cpd11420 + BacteroidIIp_cpd00533 in the cytosol. Ribonucleotide reductase: CDP, encoded by BacteroidIIp_smc01237.
- BacteroidIIp_cpd00001 + BacteroidIIp_cpd02698 <-> BacteroidIIp_cpd00036 + BacteroidIIp_cpd00504 in the cytosol. Succinyl-diaminopimelate desuccinylase, encoded by BacteroidIIp_smc01096.
- BacteroidIIp_cpd00504 <-> BacteroidIIp_cpd00516 in the cytosol. Diaminopimelate epimerase, encoded by BacteroidIIp_smc03856.
- BacteroidIIp_cpd00002 + BacteroidIIp_cpd00516 + BacteroidIIp_cpd00525 -> BacteroidIIp_cpd00067 + BacteroidIIp_cpd00009 + BacteroidIIp_cpd00008 + BacteroidIIp_cpd02964 in the cytosol. UDP-N-acetylmuramoylalanyl-D-glutamate--2 6-diaminopimelate ligase, encoded by BacteroidIIp_smc01861.
- BacteroidIIp_cpd00002 + BacteroidIIp_cpd02964 + BacteroidIIp_cpd00731 -> BacteroidIIp_cpd00067 + BacteroidIIp_cpd00009 + BacteroidIIp_cpd00008 + BacteroidIIp_cpd02968 in the cytosol. UDP-N-acetylmuramoylalanyl-D-glutamyl-2 6-diaminopimelate--D-alanyl-D-alanine ligase, encoded by BacteroidIIp_smc01862.
- BacteroidIIp_cpd00002 + BacteroidIIp_cpd00242 + BacteroidIIp_cpd12848 <-> BacteroidIIp_cpd00067 + BacteroidIIp_cpd00009 + BacteroidIIp_cpd00008 + BacteroidIIp_cpd12543 in the cytosol. acetyl-CoA carboxylase / biotin carboxylase reaction 1, encoded by BacteroidIIp_smc01345 and BacteroidIIp_smc01344.
- BacteroidIIp_cpd00006 + BacteroidIIp_cpd11479 <-> BacteroidIIp_cpd00005 + BacteroidIIp_cpd00067 + BacteroidIIp_cpd11486 in the cytosol. 3-oxohexanoyl-ACP dehydrogenase, encoded by BacteroidIIp_smc00572.
- BacteroidIIp_cpd00067 + BacteroidIIp_cpd00004 + BacteroidIIp_cpd11471 -> BacteroidIIp_cpd00003 + BacteroidIIp_cpd11470 in the cytosol. trans-Oct-2-enoyl-ACP reductase, encoded by BacteroidIIp_smc00326.
- BacteroidIIp_cpd00003 + BacteroidIIp_cpd00130 -> BacteroidIIp_cpd00020 + BacteroidIIp_cpd00004 + BacteroidIIp_cpd00011 in the cytosol. NAD-dependent malic enzyme, encoded by BacteroidIIp_smc00169.
- BacteroidIIp_cpd00067 + BacteroidIIp_cpd00004 + BacteroidIIp_cpd11475 -> BacteroidIIp_cpd00003 + BacteroidIIp_cpd11474 in the cytosol. trans-Dec-2-enoyl-ACP reductase, encoded by BacteroidIIp_smc00326.
- BacteroidIIp_cpd00067 + BacteroidIIp_cpd11492 + BacteroidIIp_cpd11474 -> BacteroidIIp_cpd00011 + BacteroidIIp_cpd11493 + BacteroidIIp_cpd11489 in the cytosol. 3-oxo-dodecanoyl-ACP synthase, encoded by BacteroidIIp_smc00574 and BacteroidIIp_smc00327.
- BacteroidIIp_cpd00006 + BacteroidIIp_cpd11480 <-> BacteroidIIp_cpd00005 + BacteroidIIp_cpd00067 + BacteroidIIp_cpd11489 in the cytosol. 3-oxo-dodecanoyl-ACP dehydrogenase, encoded by BacteroidIIp_smc00572.
- BacteroidIIp_cpd00067 + BacteroidIIp_cpd11492 + BacteroidIIp_cpd11470 -> BacteroidIIp_cpd00011 + BacteroidIIp_cpd11493 + BacteroidIIp_cpd11487 in the cytosol. 3-oxodecanoyl-ACP synthase, encoded by BacteroidIIp_smc00574 and BacteroidIIp_smc00327.
- BacteroidIIp_cpd00006 + BacteroidIIp_cpd11482 <-> BacteroidIIp_cpd00005 + BacteroidIIp_cpd00067 + BacteroidIIp_cpd11487 in the cytosol. 3-oxydecanoyl-ACP dehydrogenase, encoded by BacteroidIIp_smc00572.
- BacteroidIIp_cpd00067 + BacteroidIIp_cpd00004 + BacteroidIIp_cpd11469 -> BacteroidIIp_cpd00003 + BacteroidIIp_cpd11468 in the cytosol. trans-Dodec-2-enoyl-ACP reductase, encoded by BacteroidIIp_smc00326.
- BacteroidIIp_cpd00001 + BacteroidIIp_cpd00003 + BacteroidIIp_cpd01324 -> 2 BacteroidIIp_cpd00067 + BacteroidIIp_cpd00004 + BacteroidIIp_cpd00119 in the cytosol. Histidinal dehydrogenase, encoded by BacteroidIIp_smc02307.
- BacteroidIIp_cpd00067 + BacteroidIIp_cpd00004 + BacteroidIIp_cpd11467 -> BacteroidIIp_cpd00003 + BacteroidIIp_cpd11466 in the cytosol. trans-Tetradec-2-enoyl-ACP reductase, encoded by BacteroidIIp_smc00326.
- BacteroidIIp_cpd00067 + BacteroidIIp_cpd11492 + BacteroidIIp_cpd11466 -> BacteroidIIp_cpd00011 + BacteroidIIp_cpd11493 + BacteroidIIp_cpd11485 in the cytosol. 3-oxohexadecanoyl-ACP synthase, encoded by BacteroidIIp_smc00574 and BacteroidIIp_smc00327.
- BacteroidIIp_cpd00006 + BacteroidIIp_cpd11481 <-> BacteroidIIp_cpd00005 + BacteroidIIp_cpd00067 + BacteroidIIp_cpd11485 in the cytosol. 3-oxohexadecanoyl-ACP dehydrogenase, encoded by BacteroidIIp_smc00572.
- BacteroidIIp_cpd00006 + BacteroidIIp_cpd11484 <-> BacteroidIIp_cpd00005 + BacteroidIIp_cpd00067 + BacteroidIIp_cpd11491 in the cytosol. 3-oxo-tetradecanoyl-ACP dehydrogenase, encoded by BacteroidIIp_smc00572.
- BacteroidIIp_cpd00067 + BacteroidIIp_cpd00004 + BacteroidIIp_cpd11477 -> BacteroidIIp_cpd00003 + BacteroidIIp_cpd11476 in the cytosol. trans-Hexadec-2-enoyl-ACP reductase, encoded by BacteroidIIp_smc00326.
- BacteroidIIp_cpd00067 + BacteroidIIp_cpd11492 + BacteroidIIp_cpd11476 -> BacteroidIIp_cpd00011 + BacteroidIIp_cpd11493 + BacteroidIIp_cpd11570 in the cytosol. 3-oxooctadecanoyl-ACP synthase, encoded by BacteroidIIp_smc00574 and BacteroidIIp_smc00327.
- BacteroidIIp_cpd00005 + BacteroidIIp_cpd00067 + BacteroidIIp_cpd11570 <-> BacteroidIIp_cpd00006 + BacteroidIIp_cpd11571 in the cytosol. 3-oxooctadecanoyl-ACP dehydrogenase, encoded by BacteroidIIp_smc00572.
- BacteroidIIp_cpd11571 <-> BacteroidIIp_cpd00001 + BacteroidIIp_cpd11572 in the cytosol. (R)-3-hydroxy-octadecanoyl-ACP dehydratase, encoded by BacteroidIIp_smc02092 or BacteroidIIp_smc00328.
- BacteroidIIp_cpd00001 + BacteroidIIp_cpd01775 -> BacteroidIIp_cpd00067 + BacteroidIIp_cpd00012 + BacteroidIIp_cpd01777 in the cytosol. Phosphoribosyl-ATP pyrophosphatase, encoded by BacteroidIIp_smc02568.
- BacteroidIIp_cpd00001 + BacteroidIIp_cpd01777 <-> BacteroidIIp_cpd02979 in the cytosol. Phosphoribosyl-AMP cyclohydrolase, encoded by BacteroidIIp_smc01004.
- BacteroidIIp_cpd02979 <-> BacteroidIIp_cpd02991 in the cytosol. Phosphoribosylformimino-5-aminoimidazole carboxamide ribotide isomerase, encoded by BacteroidIIp_smc02570.
- BacteroidIIp_cpd00053 + BacteroidIIp_cpd02991 -> BacteroidIIp_cpd00067 + BacteroidIIp_cpd00023 + BacteroidIIp_cpd02843 + BacteroidIIp_cpd02851 in the cytosol. imidazole glycerol phosphate, encoded by BacteroidIIp_smc02569 and BacteroidIIp_smc02572.
- BacteroidIIp_cpd02843 -> BacteroidIIp_cpd00001 + BacteroidIIp_cpd00930 in the cytosol. Imidazoleglycerol-phosphate dehydratase, encoded by BacteroidIIp_smc02574.
- BacteroidIIp_cpd00024 + BacteroidIIp_cpd00807 <-> BacteroidIIp_cpd00023 + BacteroidIIp_cpd00930 in the cytosol. Histidinol-phosphate aminotransferase, encoded by BacteroidIIp_smc00710.
- BacteroidIIp_cpd00024 + BacteroidIIp_cpd00041 <-> BacteroidIIp_cpd00032 + BacteroidIIp_cpd00023 in the cytosol. Aspartate transaminase, encoded by BacteroidIIp_smc01578.
- BacteroidIIp_cpd00002 + BacteroidIIp_cpd00032 -> BacteroidIIp_cpd00008 + BacteroidIIp_cpd00061 + BacteroidIIp_cpd00011 in the cytosol. Phosphoenolpyruvate carboxykinase, encoded by BacteroidIIp_smc02562.
- BacteroidIIp_cpd00001 + BacteroidIIp_cpd00061 + BacteroidIIp_cpd00236 -> BacteroidIIp_cpd00009 + BacteroidIIp_cpd02857 in the cytosol. DAHP synthetase, encoded by BacteroidIIp_smc00155.
- BacteroidIIp_cpd02857 -> BacteroidIIp_cpd00009 + BacteroidIIp_cpd00699 in the cytosol. 3-dehydroquinate synthase, encoded by BacteroidIIp_smc00696.
- BacteroidIIp_cpd00699 -> BacteroidIIp_cpd00001 + BacteroidIIp_cpd01716 in the cytosol. 3-dehydroquinate dehydratase, encoded by BacteroidIIp_smc01343.
- BacteroidIIp_cpd00001 + BacteroidIIp_cpd00807 -> BacteroidIIp_cpd00009 + BacteroidIIp_cpd00641 in the cytosol. L-Histidinol-phosphate phosphohydrolase, encoded by BacteroidIIp_smc04042.
- BacteroidIIp_cpd00002 + BacteroidIIp_cpd02826 <-> BacteroidIIp_cpd00009 + BacteroidIIp_cpd00008 + BacteroidIIp_cpd02140 in the cytosol. 2 Formamido N1 5 phosphoribosylacetamidine cyclo ligase, encoded by BacteroidIIp_smc00615.
- BacteroidIIp_cpd00002 + BacteroidIIp_cpd00242 + BacteroidIIp_cpd02140 -> BacteroidIIp_cpd00067 + BacteroidIIp_cpd00009 + BacteroidIIp_cpd00008 + BacteroidIIp_cpd02893 in the cytosol. NCAIR synthetase and NCAIR mutase, encoded by BacteroidIIp_smc04001 and BacteroidIIp_smc04002.
- BacteroidIIp_cpd00067 + BacteroidIIp_cpd00004 + BacteroidIIp_cpd11572 -> BacteroidIIp_cpd00003 + BacteroidIIp_cpd15268 in the cytosol. trans-Octadec-2-enoyl-ACP reductase, encoded by BacteroidIIp_smc00326.
- BacteroidIIp_cpd15268 + BacteroidIIp_cpdPG14 -> BacteroidIIp_cpd11493 + BacteroidIIp_cpdSL22 in the cytosol. C18:0-SN-glycerol-3-phosphate acetyltransferase (C18:1), encoded by BacteroidIIp_smc00714.
- BacteroidIIp_cpd00009 + BacteroidIIp_cpdUS12 <-> BacteroidIIp_cpd11493 + BacteroidIIp_cpdPG1 in the cytosol. C16:1-SN-glycerol-3-phosphate acetyltransferase reaction 1, encoded by BacteroidIIp_smc01784.
- BacteroidIIp_cpd00009 + BacteroidIIp_cpd11476 <-> BacteroidIIp_cpd11493 + BacteroidIIp_cpdPG7 in the cytosol. C16:0-SN-glycerol-3-phosphate acetyltransferase reaction 1, encoded by BacteroidIIp_smc01784.
- BacteroidIIp_cpd00009 + BacteroidIIp_cpdUS16 <-> BacteroidIIp_cpd11493 + BacteroidIIp_cpdPG13 in the cytosol. C18:1-SN-glycerol-3-phosphate acetyltransferase reaction 1, encoded by BacteroidIIp_smc01784.
- BacteroidIIp_cpd00064 + BacteroidIIp_cpd11476 <-> BacteroidIIp_cpd11493 + BacteroidIIp_cpdOL1 in the cytosol. Lyso-ornithine lipid biosynthesis (C16:0), encoded by BacteroidIIp_smc01127.
- BacteroidIIp_cpdUS16 + BacteroidIIp_cpdOL1 <-> BacteroidIIp_cpd11493 + BacteroidIIp_cpdOL2 in the cytosol. Ornithine lipid biosynthesis (C16:0/C18:1), encoded by BacteroidIIp_smc01116.
- BacteroidIIp_cpd00064 + BacteroidIIp_cpd15268 <-> BacteroidIIp_cpd11493 + BacteroidIIp_cpdOL3 in the cytosol. Lyso-ornithine lipid biosynthesis (C18:0), encoded by BacteroidIIp_smc01127.
- BacteroidIIp_cpdUS12 + BacteroidIIp_cpdOL3 <-> BacteroidIIp_cpd11493 + BacteroidIIp_cpdOL4 in the cytosol. Ornithine lipid biosynthesis (C18:0/C16:1), encoded by BacteroidIIp_smc01116.
- BacteroidIIp_cpd00064 + BacteroidIIp_cpdUS16 <-> BacteroidIIp_cpd11493 + BacteroidIIp_cpdOL7 in the cytosol. Lyso-ornithine lipid biosynthesis (C18:1), encoded by BacteroidIIp_smc01127.
- BacteroidIIp_cpdUS16 + BacteroidIIp_cpdOL7 <-> BacteroidIIp_cpd11493 + BacteroidIIp_cpdOL8 in the cytosol. Ornithine lipid biosynthesis (C18:1/C18:1), encoded by BacteroidIIp_smc01116.
- BacteroidIIp_cpdUS16 + BacteroidIIp_cpdOL3 <-> BacteroidIIp_cpd11493 + BacteroidIIp_cpdOL9 in the cytosol. Ornithine lipid biosynthesis (C18:0/C18:1), encoded by BacteroidIIp_smc01116.
- BacteroidIIp_cpd00017 + BacteroidIIp_cpdOL9 -> BacteroidIIp_cpd00067 + BacteroidIIp_cpd00019 + BacteroidIIp_cpdOL11 in the cytosol. OL(C18:0/C18:1) cyclopropanation, encoded by BacteroidIIp_smc02654.
- BacteroidIIp_cpd00017 + BacteroidIIp_cpdPE2 <-> BacteroidIIp_cpd00067 + BacteroidIIp_cpd00019 + BacteroidIIp_cpdMMPE1 in the cytosol. PE methylation (34:2), encoded by BacteroidIIp_smc00414.
- BacteroidIIp_cpd00017 + BacteroidIIp_cpdMMPE1 <-> BacteroidIIp_cpd00067 + BacteroidIIp_cpd00019 + BacteroidIIp_cpdDMPE1 in the cytosol. MMPE methylation (34:2), encoded by BacteroidIIp_smc00414.
- BacteroidIIp_cpd00017 + BacteroidIIp_cpdDMPE1 <-> BacteroidIIp_cpd00067 + BacteroidIIp_cpd00019 + BacteroidIIp_cpdPC1 in the cytosol. DMPE methylation (34:2), encoded by BacteroidIIp_smc00414.
- BacteroidIIp_cpd00017 + BacteroidIIp_cpdPE4 <-> BacteroidIIp_cpd00067 + BacteroidIIp_cpd00019 + BacteroidIIp_cpdMMPE2 in the cytosol. PE methylation (34:1), encoded by BacteroidIIp_smc00414.
- BacteroidIIp_cpd00017 + BacteroidIIp_cpdMMPE2 <-> BacteroidIIp_cpd00067 + BacteroidIIp_cpd00019 + BacteroidIIp_cpdDMPE2 in the cytosol. MMPE methylation (34:1), encoded by BacteroidIIp_smc00414.
- BacteroidIIp_cpd00017 + BacteroidIIp_cpdDMPE2 <-> BacteroidIIp_cpd00067 + BacteroidIIp_cpd00019 + BacteroidIIp_cpdPC2 in the cytosol. DMPE methylation (34:1), encoded by BacteroidIIp_smc00414.
- BacteroidIIp_cpd00017 + BacteroidIIp_cpdPE9 <-> BacteroidIIp_cpd00067 + BacteroidIIp_cpd00019 + BacteroidIIp_cpdMMPE6 in the cytosol. PE methylation (36:2), encoded by BacteroidIIp_smc00414.
- BacteroidIIp_cpd00017 + BacteroidIIp_cpdMMPE6 <-> BacteroidIIp_cpd00067 + BacteroidIIp_cpd00019 + BacteroidIIp_cpdDMPE3 in the cytosol. MMPE methylation (36:2), encoded by BacteroidIIp_smc00414.
- BacteroidIIp_cpd00017 + BacteroidIIp_cpdDMPE3 <-> BacteroidIIp_cpd00067 + BacteroidIIp_cpd00019 + BacteroidIIp_cpdPC6 in the cytosol. DMPE methylation (36:2), encoded by BacteroidIIp_smc00414.
- 2 BacteroidIIp_cpd00017 + BacteroidIIp_cpd00774 <-> BacteroidIIp_cpd00067 + 2 BacteroidIIp_cpd00019 + BacteroidIIp_cpd01620 in the cytosol. Uroporphyrin-III C-methyltransferase, encoded by BacteroidIIp_smc04284.
- BacteroidIIp_cpd00017 + BacteroidIIp_cpd01620 <-> BacteroidIIp_cpd00067 + BacteroidIIp_cpd00019 + BacteroidIIp_cpd03420 in the cytosol. Precorrin-2 C(20)-methyltransferase, encoded by BacteroidIIp_smc03191.
- 0.5 BacteroidIIp_cpd00007 + BacteroidIIp_cpd03420 <-> BacteroidIIp_cpd03833 in the cytosol. Precorrin-3B synthase, encoded by BacteroidIIp_smc03193.
- BacteroidIIp_cpd00017 + BacteroidIIp_cpd03833 <-> 2 BacteroidIIp_cpd00067 + BacteroidIIp_cpd00019 + BacteroidIIp_cpd03834 in the cytosol. Precorrin-3B C(17)-methyltransferase, encoded by BacteroidIIp_smc03190.
- BacteroidIIp_cpd00017 + BacteroidIIp_cpd03834 <-> BacteroidIIp_cpd00067 + BacteroidIIp_cpd00019 + BacteroidIIp_cpd03839 in the cytosol. Precorrin-4 C(11)-methyltransferase, encoded by BacteroidIIp_smc03187.
- BacteroidIIp_cpd00067 + BacteroidIIp_cpd11492 + BacteroidIIp_cpd12489 -> BacteroidIIp_cpd00011 + BacteroidIIp_cpd11493 + BacteroidIIp_cpdUS1 in the cytosol. beta-keto-cis-delta-5-dodecanoyl-ACP synthase, encoded by BacteroidIIp_smc00327.
- BacteroidIIp_cpd00006 + BacteroidIIp_cpdUS2 <-> BacteroidIIp_cpd00005 + BacteroidIIp_cpd00067 + BacteroidIIp_cpdUS1 in the cytosol. 3-oxo-cis-delta-5-dodecenoyl-ACP dehydrogenase, encoded by BacteroidIIp_smc00572.
- BacteroidIIp_cpd00067 + BacteroidIIp_cpd00004 + BacteroidIIp_cpdUS3 -> BacteroidIIp_cpd00003 + BacteroidIIp_cpdUS4 in the cytosol. cis-delta-5-dodecenoyl-ACP reductase, encoded by BacteroidIIp_smc00326.
- BacteroidIIp_cpd00001 + 2 BacteroidIIp_cpd00003 + BacteroidIIp_cpd00026 <-> 3 BacteroidIIp_cpd00067 + 2 BacteroidIIp_cpd00004 + BacteroidIIp_cpd00144 in the cytosol. UDP-glucose 6-dehydrogenase, encoded by BacteroidIIp_smc02641.
- BacteroidIIp_cpd00067 + BacteroidIIp_cpd00004 + BacteroidIIp_cpdUS7 -> BacteroidIIp_cpd00003 + BacteroidIIp_cpdUS8 in the cytosol. cis-delta-7-tetradecenoyl-ACP reductase, encoded by BacteroidIIp_smc00326.
- BacteroidIIp_cpd00003 + BacteroidIIp_cpd00002 <-> BacteroidIIp_cpd00006 + BacteroidIIp_cpd00067 + BacteroidIIp_cpd00008 in the cytosol. NAD+ kinase, encoded by BacteroidIIp_smc01331.
- BacteroidIIp_cpd00006 + BacteroidIIp_cpdUS6 <-> BacteroidIIp_cpd00005 + BacteroidIIp_cpd00067 + BacteroidIIp_cpdUS5 in the cytosol. 3-oxo-cis-delta-7-tetradecenoyl-ACP dehydrogenase, encoded by BacteroidIIp_smc00572.
- BacteroidIIp_cpd00067 + BacteroidIIp_cpd11492 + BacteroidIIp_cpdUS8 -> BacteroidIIp_cpd00011 + BacteroidIIp_cpd11493 + BacteroidIIp_cpdUS9 in the cytosol. 3-oxo-cis-delta-9-hexadecenoyl-ACP synthase, encoded by BacteroidIIp_smc00574 and BacteroidIIp_smc00327.
- BacteroidIIp_cpd00006 + BacteroidIIp_cpdUS10 <-> BacteroidIIp_cpd00005 + BacteroidIIp_cpd00067 + BacteroidIIp_cpdUS9 in the cytosol. 3-oxo-cis-delta-9-hexadecenoyl-ACP dehydrogenase, encoded by BacteroidIIp_smc00572.
- BacteroidIIp_cpd00067 + BacteroidIIp_cpd00004 + BacteroidIIp_cpdUS11 -> BacteroidIIp_cpd00003 + BacteroidIIp_cpdUS12 in the cytosol. palmitoleoyl-ACP reductase, encoded by BacteroidIIp_smc00326.
- BacteroidIIp_cpd00001 + BacteroidIIp_cpd00003 + BacteroidIIp_cpd00229 -> 2 BacteroidIIp_cpd00067 + BacteroidIIp_cpd00004 + BacteroidIIp_cpd00139 in the cytosol. Glycolaldehyde oxidoreductase, encoded by BacteroidIIp_Unknown_9.
- BacteroidIIp_cpd00067 + BacteroidIIp_cpd00004 + BacteroidIIp_cpdUS15 -> BacteroidIIp_cpd00003 + BacteroidIIp_cpdUS16 in the cytosol. cis-vaccen-2-enoyl-ACP reductase, encoded by BacteroidIIp_smc00326.
- BacteroidIIp_cpd00003 + BacteroidIIp_cpd00139 <-> BacteroidIIp_cpd00067 + BacteroidIIp_cpd00004 + BacteroidIIp_cpd00040 in the cytosol. Glycolate oxidase, encoded by BacteroidIIp_smc00832 and BacteroidIIp_smc00833 and BacteroidIIp_smc00926.
- BacteroidIIp_cpd00067 + BacteroidIIp_cpd00004 + BacteroidIIp_cpd11465a -> BacteroidIIp_cpd00003 + BacteroidIIp_cpd11464a in the cytosol. But-2-enoyl-ACP reductase VLCFA, encoded by BacteroidIIp_smc00005.
- BacteroidIIp_cpd00001 + BacteroidIIp_cpd00003 + BacteroidIIp_cpd11313 -> BacteroidIIp_cpd00067 + BacteroidIIp_cpd00004 + BacteroidIIp_cpd11312 in the cytosol. Heme A synthase, encoded by BacteroidIIp_smc01800.
- BacteroidIIp_cpd00067 + BacteroidIIp_cpd00004 + BacteroidIIp_cpd11473a -> BacteroidIIp_cpd00003 + BacteroidIIp_cpd11472a in the cytosol. trans-Hex-2-enoyl-ACP reductase VLCFA, encoded by BacteroidIIp_smc00005.
- BacteroidIIp_cpd00001 + BacteroidIIp_cpd00003 + BacteroidIIp_cpd00236 -> 2 BacteroidIIp_cpd00067 + BacteroidIIp_cpd00004 + BacteroidIIp_cpd02147 in the cytosol. D-erythrose 4-phosphate dehydrogenase, encoded by BacteroidIIp_BacteroidIIp_Unknown_19.
- BacteroidIIp_cpd00067 + BacteroidIIp_cpd00004 + BacteroidIIp_cpd11471a -> BacteroidIIp_cpd00003 + BacteroidIIp_cpd11470a in the cytosol. trans-Oct-2-enoyl-ACP reductase VLCFA, encoded by BacteroidIIp_smc00005.